AGORA2 Mycobacterium abscessus 3A 0122 S: Vitamin B6 metabolism
Organism: Mycobacterium abscessus 3A 0122 S
8 reactions and 13 genes.
Reactions are grouped by the subsystem they have in other AGORA2 strains.

reaction | equation | compartment | EC | gene rule | PMID
Erythrose 4-phosphate dehydrogenase | D-Erythrose 4-phosphate + H2O + NAD+ <=> 4-Phospho-D-erythronate + 2 H+ + NADH | cytoplasm | 1.2.1.72 | 1001716.3.2414.peg | -
Erythronate 4-phosphate (4per) dehydrogenase | 4-Phospho-D-erythronate + NAD+ <=> H+ + NADH + 2-Oxo-3-hydroxy-4-phosphobutanoate | cytoplasm | 1.1.1.290 | 1001716.3.3004_4.peg or 1001716.3.4410_4.peg or 1001716.3.4487_4.peg | -
O-Phospho-4-hydroxy-L-threonine:2-oxoglutarate aminotransferase | L-glutamate + 2-Oxo-3-hydroxy-4-phosphobutanoate <=> 2-Oxoglutarate + O-Phospho-4-hydroxy-L-threonine | cytoplasm | 2.6.1.52 | 1001716.3.474.peg | -
4-Hydroxy-L-threonine synthase | H2O + O-Phospho-4-hydroxy-L-threonine => 4-Hydroxy-L-threonine + phosphate | cytoplasm | 4.2.3.1 | HK02_RS20230 | -
Pyridoxine 5-Phosphate Oxidase | O2 + Pyridoxine 5-phosphate => Hydrogen peroxide + Pyridoxal 5-phosphate | cytoplasm | 1.4.3.5 | 1001716.3.3540.peg or 1001716.3.479.peg | -
pyridoxine 5-phosphate oxidase (anaerboic | NAD+ + Pyridoxine 5-phosphate => H+ + NADH + Pyridoxal 5-phosphate | cytoplasm | 1.4.3.5 | - | -
Pyridoxine biosynthesis glutamine amidotransferase | Glyceraldehyde 3-phosphate + L-glutamine + D-ribulose 5-phosphate(2-) => L-glutamate + 3 H2O + H+ + phosphate + Pyridoxal 5-phosphate | cytoplasm | 2.4.2.- | HK02_RS12945 or HK02_RS12935 | -
Pyridoxamine 5-Phosphate Oxidase | H2O + O2 + Pyridoxamine 5-phosphate => Hydrogen peroxide + Ammonium + Pyridoxal 5-phosphate | cytoplasm | 1.4.3.5 | HK02_RS05875 or HK02_RS22680 or HK02_RS08195 | -